EMBL GEMs Bacteroides luti DSM 26991: 4 hydroxyphenylacetate catabolism
Organism: Bacteroides luti DSM 26991
6 reactions and 2 genes.
The model file names no subsystems; reactions are grouped by the subsystem or pathway that their identifiers have in BiGG, VMH, KEGG or MetaCyc, so a group may be only a fragment of its pathway.

- FADH2 + O2 + 4-Hydroxyphenylacetate -> FAD + H2O + 3-4-Dihydroxyphenylacetate in the cytosol. 4 hydroxyphenylacetate 3 monooxygenase FADH2 (EC 1.14.14.9), encoded by WP_073398499.1.
- O2 + 3-4-Dihydroxyphenylacetate -> H+ + 2-Hydroxy-5-carboxymethylmuconate-Semialdehyde in the cytosol. 3 4 dihydroxyphenylacetate 2 3 dioxygenase (EC 1.13.11.15), no gene assigned.
- H2O + NAD+ + 2-Hydroxy-5-carboxymethylmuconate-Semialdehyde -> 2 H+ + NADH + 5-Carboxymethyl-2-hydroxymuconate in the cytosol. 4 carboxy 2 hydroxymuconate 6 semialdehyde dehydrogenase (EC 1.2.1.60), no gene assigned.
- H+ + 5-Carboxy-2-oxohept-3-enedioate -> CO2 + 2-Hydroxyhepta-2-4-dienedioate in the cytosol. 5 carboxy 2 oxohept 3 enedioate decarboxylation, encoded by WP_073403446.1.
- H2O + 2-Hydroxyhepta-2-4-dienedioate -> 4-Hydroxy-2-ketopimelate in the cytosol. 2hh24dd hydratase, no gene assigned.
- 4-Hydroxy-2-ketopimelate -> Pyruvate + Succinic semialdehyde in the cytosol. 4h2kpi Lyase (EC 4.1.2.52), no gene assigned.

Genes: WP_073398499.1, WP_073403446.1